Exchange and demand reactions in Lacticaseibacillus rhamnosus
Subsystem of Lactobacillus rhamnosus strain Lrh31 (Tjmoutinho/Lactobacillus), a genome-scale metabolic model of Lacticaseibacillus rhamnosus. It holds 106 reactions.

Boundary reactions, extracellular, both ways: H+; L-methionine R-oxide; Pb; Glycine; L-alanylglycine; ala-L-Thr-L; ala-L-glu-L; Salicin; Cd2+; GLUM; D-Fructose; Glycerol-3-phosphate; H2O; Cu2+; D-Mannitol; Cys-Gly; GLCN; NH3; hexanesulfonate; Fe2+; Maltose; Glycerol; Gly-Met; Phosphate; L-Methionine; Choline sulfate; Zn2+; Choline; ala-L-asp-L; Sucrose; Melibiose; ethanesulfonate; Dulcose; Taurine; Gly-Phe; D-Serine; L-Serine; Xylose; D-Methionine; N-Acetyl-D-glucosamine; Butyro-betaine; Gly-Cys; Ursin; LACT; XAN; Gly-Gln; Riboflavin; Amylotriose; Sorbitol; D-Alanine; Mg; D-Mannose; Thyminose; Isethionate; butanesulfonate; L-Lysine; BET; Gly-Tyr; fe3; Na+; Mn2+; Co2+; ARSENOBETAINE; L-Methionine S-oxide; Hg2+; Ala-Leu; L-Cysteate; gly-asp-L; D-Glucose; MOPS; TRHL; D-Ribose; crotonobetaine; Sulfoacetate; gly-pro-L; Maltohexaose; Gly-Leu; O2; gly-glu-L; methanesulfonate; Ala-Gln; Uracil; L-Glutamine; met-L-ala-L; gly-asn-L; K+; Ala-His; Thiamin; CELB; L-Inositol; CO2; Heme; Nicotinamide ribonucleotide; L-Arginine; Folate; L-Tryptophan; Spermidine; PAN; Ca2+; Sulfate; ocdca; Cl-; L-Isoleucine; Menaquinone 7; L-Valine.

Boundary reactions, cytosol, both ways: Biomass.